# Phosphotransferase system (PTS) - Alcaligenes faecalis JQ135
KEGG pathway afq02060
Organism: Alcaligenes faecalis JQ135 (Prokaryotes > Bacteria > Betaproteobacteria > Alcaligenes)
Genes are placed on KEGG's reference pathway by orthology. The organism may not use every step.
Class: Environmental Information Processing > Membrane transport

Interactions and regulation (reference wiring, genes placed by orthology)
  Key: -> activation, -| inhibition, => induced expression, =| repressed expression, --- binding, -+- dissociation, ..> indirect effect, -/- lost interaction, ... state change.
  ptsP -> AFA_08690 [ptsH] (phosphorylation)
  AFA_08690 [ptsH] -> AFA_08685 [manXa] (phosphorylation)
  AFA_08685 [manXa] is linked to D-Mannose 6-phosphate (relation type not given)
  D-Mannose is linked to AFA_08685 [manXa] (relation type not given)
  Nitrogen is linked to AFA_16365 [ptsN] (relation type not given)

Genes
  ptsP (AFA_08695): phosphoenolpyruvate--protein phosphotransferase [K08483; EC 2.7.3.9]
  AFA_08690: phosphocarrier protein HPr [K02784]
  AFA_08685: PTS sugar transporter subunit IIA [K02793; EC 2.7.1.191]
  AFA_16365: PTS sugar transporter subunit IIA [K02806; EC 2.7.1.-]
